iB21_1397 (pascalaldo/bigg_models_data): 4 hydroxyphenylacetate catabolism
Organism: an organism or community that the file does not name
9 reactions and 8 genes.

1. 4 hydroxyphenylacetate 3 monooxygenase nadh, EC 1.14.14.9
   O2 + 4-Hydroxyphenylacetate + H+ + Nicotinamide adenine dinucleotide - reduced → H2O + 3-4-Dihydroxyphenylacetate + Nicotinamide adenine dinucleotide  (cytosol)
   Genes: B21_04187 or B21_04188

2. 3 4 dihydroxyphenylacetate 2 3 dioxygenase, EC 1.13.11.15
   O2 + 3-4-Dihydroxyphenylacetate → 2-Hydroxy-5-carboxymethylmuconate-Semialdehyde + H+  (cytosol)
   Genes: B21_04194

3. 4 carboxy 2 hydroxymuconate 6 semialdehyde dehydrogenase, EC 1.1.1.312, 1.2.1.60
   H2O + Nicotinamide adenine dinucleotide + 2-Hydroxy-5-carboxymethylmuconate-Semialdehyde → 5-Carboxymethyl-2-hydroxymuconate + Nicotinamide adenine dinucleotide - reduced + 2 H+  (cytosol)
   Genes: B21_04195

4. 5 carboxymethyl 2 hydroxymuconate delta isomerase, EC 5.3.3.10
   5-Carboxymethyl-2-hydroxymuconate → 5-Carboxy-2-oxohept-3-enedioate  (cytosol)
   Genes: B21_04193

5. 5 carboxy 2 oxohept 3 enedioate decarboxylation
   5-Carboxy-2-oxohept-3-enedioate + H+ → 2-Hydroxyhepta-2-4-dienedioate + CO2  (cytosol)
   Genes: B21_04196

6. 2hh24dd hydratase
   2-Hydroxyhepta-2-4-dienedioate + H2O → 4-Hydroxy-2-ketopimelate  (cytosol)
   Genes: B21_04192

7. 4h2kpi Lyase, EC 4.1.2.52
   4-Hydroxy-2-ketopimelate → Succinic semialdehyde + Pyruvate  (cytosol)
   Genes: B21_04191

8. 4 hydroxyphenylacetate 3 monooxygenase FADH2, EC 1.14.14.9
   Flavin adenine dinucleotide reduced + 4-Hydroxyphenylacetate + O2 → Flavin adenine dinucleotide oxidized + H2O + 3-4-Dihydroxyphenylacetate  (cytosol)
   Genes: B21_04188

9. Flavin NAD P H reductase
   Flavin adenine dinucleotide oxidized + Nicotinamide adenine dinucleotide - reduced + H+ → Flavin adenine dinucleotide reduced + Nicotinamide adenine dinucleotide  (cytosol)
   Genes: B21_04187

Genes: B21_04195, B21_04194, B21_04196, B21_04187, B21_04188, B21_04193, B21_04191, B21_04192